One subsystem of AGORA2 Salmonella enterica subsp enterica serovar Enteritidis str CDC 2010K 1729, a genome-scale metabolic model of Salmonella enterica subsp enterica serovar Enteritidis str CDC 2010K 1729, version 2.01: 15 reactions and 9 genes.

- Glyceraldehyde 3-phosphate + H+ + Pyruvate => CO2 + 1-deoxy-D-xylulose 5-phosphate in the cytosol. 1-deoxy-D-xylulose 5-phosphate synthase (EC 4.1.3.37), encoded by 885383.3.1014.peg.
- 1-deoxy-D-xylulose 5-phosphate + H+ + NADPH <=> 2-C-methyl-D-erythritol 4-phosphate + NADP+ in the cytosol. 1-deoxy-D-xylulose reductoisomerase, reversible (EC 1.1.1.267), encoded by SEEE1729_RS26415.
- 2-C-methyl-D-erythritol 4-phosphate + CTP + H+ => 4-(cytidine 5-diphospho)-2-C-methyl-D-erythritol + Diphosphate in the cytosol. 2-C-methyl-D-erythritol 4-phosphate cytidylyltransferase (EC 2.7.7.60), encoded by SEEE1729_RS44295.
- 4-(cytidine 5-diphospho)-2-C-methyl-D-erythritol + ATP => 2-phospho-4-(cytidine 5-diphospho)-2-C-methyl-D-erythritol + ADP + H+ in the cytosol. 4-(cytidine 5-diphospho)-2-C-methyl-D-erythritol kinase (EC 2.7.1.148), encoded by SEEE1729_RS34260.
- 2-phospho-4-(cytidine 5-diphospho)-2-C-methyl-D-erythritol => 2-C-methyl-D-erythritol 2,4-cyclodiphosphate + CMP in the cytosol. 2-C-methyl-D-erythritol 2,4-cyclodiphosphate synthase (EC 4.6.1.12), encoded by SEEE1729_RS44290.
- 2-C-methyl-D-erythritol 2,4-cyclodiphosphate + NADH => 1-hydroxy-2-methyl-2-(E)-butenyl 4-diphosphate + H2O + NAD+ in the cytosol. 2C-methyl-D-erythritol 2,4 cyclodiphosphate dehydratase (EC 1.17.7.1), encoded by SEEE1729_RS26945.
- 1-hydroxy-2-methyl-2-(E)-butenyl 4-diphosphate + H+ + NADH => Dimethylallyl diphosphate + H2O + NAD+ in the cytosol. 1-hydroxy-2-methyl-2-(E)-butenyl 4-diphosphate reductase (dmpp) (EC 1.17.1.2), encoded by SEEE1729_RS24495.
- 1-hydroxy-2-methyl-2-(E)-butenyl 4-diphosphate + H+ + NADPH <=> Dimethylallyl diphosphate + H2O + NADP+ in the cytosol. 4-hydroxy-3-methylbut-2-enyl diphosphate reductase (NADP), reversible (EC 1.17.1.2), encoded by SEEE1729_RS24495.
- 1-hydroxy-2-methyl-2-(E)-butenyl 4-diphosphate + H+ + NADH => H2O + Isopentenyl diphosphate + NAD+ in the cytosol. 1-hydroxy-2-methyl-2-(E)-butenyl 4-diphosphate reductase (ipdp) (EC 1.17.1.2), encoded by SEEE1729_RS24495.
- 2-trans,6-trans,10-trans-geranylgeranyl diphosphate(3-) + Isopentenyl diphosphate => all-trans-Pentaprenyl diphosphate + Diphosphate in the cytosol. geranylgeranyltranstransferase (EC 2.5.1.81), encoded by SEEE1729_RS46170.
- Isopentenyl diphosphate + all-trans-Pentaprenyl diphosphate => all-trans-Hexaprenyl diphosphate + Diphosphate in the cytosol. trans-pentaprenyltranstransferase (EC 2.5.1.90), encoded by SEEE1729_RS46170.
- all-trans-Hexaprenyl diphosphate + Isopentenyl diphosphate => all-trans-Heptaprenyl diphosphate + Diphosphate in the cytosol. trans-hexaprenyltranstransferase (EC 2.5.1.30), encoded by SEEE1729_RS46170.
- all-trans-Heptaprenyl diphosphate + Isopentenyl diphosphate => all-trans-Octaprenyl diphosphate + Diphosphate in the cytosol. all-trans-Heptaprenyltransferase (EC 2.5.1.90), encoded by SEEE1729_RS46170.
- 1-hydroxy-2-methyl-2-(E)-butenyl 4-diphosphate + H+ + NADPH => H2O + Isopentenyl diphosphate + NADP+ in the cytosol. isopentenyl-diphosphateNAD(P)+ oxidoreductase (EC 1.17.1.2), encoded by SEEE1729_RS24495.
- 4-hydroxybenzoate + all-trans-Nonaprenyl diphosphate; solanesyl diphosphate <=> Nonaprenyl-4-hydroxybenzoate + Diphosphate in the cytosol. solanesyl-diphosphate:4-hydroxybenzoate nonaprenyltransferase, encoded by SEEE1729_RS39280.

Genes: SEEE1729_RS34260, SEEE1729_RS24495, SEEE1729_RS26415, 885383.3.1014.peg, SEEE1729_RS46170, SEEE1729_RS26945, SEEE1729_RS44290, SEEE1729_RS44295, SEEE1729_RS39280

Subsystem: Terpenoid backbone biosynthesis